PS_utrecht_gapfilled_RCH2-D-Mannitol (NJPBioInfoProjects/bf768_final_project_psimiae_database): Cysteine and methionine metabolism
Organism: an organism or community that the file does not name
4 reactions.
The model file names no subsystems; reactions are grouped by the subsystem or pathway that their identifiers have in BiGG, VMH, KEGG or MetaCyc, so a group may be only a fragment of its pathway.

1. 5-Methyltetrahydropteroyltri-L-glutamate:L-homocysteine S-methyltransferase (rxn03052_c0), EC 2.1.1.14
   Homocysteine + 5-Methyltetrahydropteroyltri-L-glutamate → L-Methionine + Tetrahydropteroyltri-L-glutamate  (cytosol)

2. ATP:L-methionine S-adenosyltransferase (rxn00126_c0), EC 2.5.1.6
   H2O + L-Methionine + ATP → S-Adenosyl-L-methionine + Phosphate + PPi + H+  (cytosol)

3. L-Cysteine hydrogen-sulfide-lyase (deaminating; pyruvate-forming) (rxn00566_c0), EC 4.1.99.1, 4.4.1.8, 4.4.1.1, 4.4.1.28
   Pyruvate + NH3 + H+ + H2S → H2O + L-Cysteine  (cytosol)

4. L-Serine hydro-lyase (deaminating) (rxn00426_c0), EC 4.3.1.17
   H2O + Dehydroalanine → L-Serine  (cytosol)